# Metabolic pathways - Purpureocillium lilacinum (part 1 of 10)
KEGG pathway plj01100
Organism: Purpureocillium lilacinum (Eukaryotes > Fungi > Ascomycetes > Sordariomycetes)
Genes are placed on KEGG's reference pathway by orthology. The organism may not use every step.
Class: Pathway map

Fatty acid biosynthesis, elongation (module M00083, complete in this genome)
1. Acetyl-[acyl-carrier protein] + Malonyl-[acyl-carrier protein] <=> Acetoacetyl-[acp]. Acetyl-[acyl-carrier protein] + Malonyl-[acyl-carrier protein] <=> Acetoacetyl-[acp] + CO2 + Acyl-carrier protein (R04355, EC 2.3.1.179, 2.3.1.86). Catalysed by fatty acid synthase subunit alpha, fungi type: PLICBS_001136 (28882838); 3-oxoacyl-[acyl-carrier-protein] synthase II: PLICBS_003052 (28887827).
2. Acetoacetyl-[acp] <=> (3R)-3-Hydroxybutanoyl-[acyl-carrier protein]. (3R)-3-Hydroxybutanoyl-[acyl-carrier protein] + NADP+ <=> Acetoacetyl-[acp] + NADPH + H+ (R04533, EC 1.1.1.100, 2.3.1.86). Catalysed by 3-oxoacyl-[acyl-carrier protein] reductase: PLICBS_001770 (28882179), PLICBS_003270 (28888058), PLICBS_008704 (28889883), PLICBS_009895 (28893141), PLICBS_006711 (28893223), PLICBS_000030 (90642455); fatty acid synthase subunit alpha, fungi type: PLICBS_001136.
3. (3R)-3-Hydroxybutanoyl-[acyl-carrier protein] <=> But-2-enoyl-[acyl-carrier protein]. (3R)-3-Hydroxybutanoyl-[acyl-carrier protein] <=> But-2-enoyl-[acyl-carrier protein] + H2O (R04428, EC 2.3.1.86). Catalysed by fatty acid synthase subunit beta, fungi type: PLICBS_001137 (28882836).
4. But-2-enoyl-[acyl-carrier protein] <=> Butyryl-[acp]. Butyryl-[acp] + NADP+ <=> But-2-enoyl-[acyl-carrier protein] + NADPH + H+ (R04430, EC 2.3.1.86, 1.3.1.-). Catalysed by fatty acid synthase subunit beta, fungi type: PLICBS_001137; mitochondrial enoyl-[acyl-carrier protein] reductase / trans-2-enoyl-CoA reductase: PLICBS_001554 (28882411).
5. Butyryl-[acp] + Malonyl-[acyl-carrier protein] <=> 3-Oxohexanoyl-[acp]. Butyryl-[acp] + Malonyl-[acyl-carrier protein] <=> 3-Oxohexanoyl-[acp] + CO2 + Acyl-carrier protein (R04952, EC 2.3.1.179, 2.3.1.86). Catalysed by fatty acid synthase subunit alpha, fungi type: PLICBS_001136; 3-oxoacyl-[acyl-carrier-protein] synthase II: PLICBS_003052.
6. 3-Oxohexanoyl-[acp] <=> (3R)-3-Hydroxyhexanoyl-[acyl-carrier protein]. (3R)-3-Hydroxyhexanoyl-[acyl-carrier protein] + NADP+ <=> 3-Oxohexanoyl-[acp] + NADPH + H+ (R04953, EC 1.1.1.100, 2.3.1.86). Catalysed by 3-oxoacyl-[acyl-carrier protein] reductase: PLICBS_001770, PLICBS_003270, PLICBS_008704, PLICBS_009895, PLICBS_006711, PLICBS_000030; fatty acid synthase subunit alpha, fungi type: PLICBS_001136.
7. (3R)-3-Hydroxyhexanoyl-[acyl-carrier protein] <=> trans-Hex-2-enoyl-[acp]. (3R)-3-Hydroxyhexanoyl-[acyl-carrier protein] <=> trans-Hex-2-enoyl-[acp] + H2O (R04954, EC 2.3.1.86). Catalysed by fatty acid synthase subunit beta, fungi type: PLICBS_001137.
8. trans-Hex-2-enoyl-[acp] <=> Hexanoyl-[acp]. Hexanoyl-[acp] + NADP+ <=> trans-Hex-2-enoyl-[acp] + NADPH + H+ (R04956, EC 2.3.1.86, 1.3.1.-). Catalysed by fatty acid synthase subunit beta, fungi type: PLICBS_001137; mitochondrial enoyl-[acyl-carrier protein] reductase / trans-2-enoyl-CoA reductase: PLICBS_001554.
9. Hexanoyl-[acp] + Malonyl-[acyl-carrier protein] <=> 3-Oxooctanoyl-[acp]. Hexanoyl-[acp] + Malonyl-[acyl-carrier protein] <=> 3-Oxooctanoyl-[acp] + CO2 + Acyl-carrier protein (R04957, EC 2.3.1.179, 2.3.1.86). Catalysed by fatty acid synthase subunit alpha, fungi type: PLICBS_001136; 3-oxoacyl-[acyl-carrier-protein] synthase II: PLICBS_003052.
10. 3-Oxooctanoyl-[acp] <=> (3R)-3-Hydroxyoctanoyl-[acyl-carrier protein]. (3R)-3-Hydroxyoctanoyl-[acyl-carrier protein] + NADP+ <=> 3-Oxooctanoyl-[acp] + NADPH + H+ (R04536, EC 1.1.1.100, 2.3.1.86). Catalysed by 3-oxoacyl-[acyl-carrier protein] reductase: PLICBS_001770, PLICBS_003270, PLICBS_008704, PLICBS_009895, PLICBS_006711, PLICBS_000030; fatty acid synthase subunit alpha, fungi type: PLICBS_001136.
11. (3R)-3-Hydroxyoctanoyl-[acyl-carrier protein] <=> trans-Oct-2-enoyl-[acp]. (3R)-3-Hydroxyoctanoyl-[acyl-carrier protein] <=> trans-Oct-2-enoyl-[acp] + H2O (R04537, EC 2.3.1.86). Catalysed by fatty acid synthase subunit beta, fungi type: PLICBS_001137.
12. trans-Oct-2-enoyl-[acp] <=> Octanoyl-[acp]. Octanoyl-[acp] + NADP+ <=> trans-Oct-2-enoyl-[acp] + NADPH + H+ (R04959, EC 2.3.1.86, 1.3.1.-). Catalysed by fatty acid synthase subunit beta, fungi type: PLICBS_001137; mitochondrial enoyl-[acyl-carrier protein] reductase / trans-2-enoyl-CoA reductase: PLICBS_001554.
13. Octanoyl-[acp] + Malonyl-[acyl-carrier protein] <=> 3-Oxodecanoyl-[acp]. Octanoyl-[acp] + Malonyl-[acyl-carrier protein] <=> 3-Oxodecanoyl-[acp] + CO2 + Acyl-carrier protein (R04960, EC 2.3.1.179, 2.3.1.86). Catalysed by fatty acid synthase subunit alpha, fungi type: PLICBS_001136; 3-oxoacyl-[acyl-carrier-protein] synthase II: PLICBS_003052.
14. 3-Oxodecanoyl-[acp] <=> (3R)-3-Hydroxydecanoyl-[acyl-carrier protein]. (3R)-3-Hydroxydecanoyl-[acyl-carrier protein] + NADP+ <=> 3-Oxodecanoyl-[acp] + NADPH (R04534, EC 1.1.1.100, 2.3.1.86). Catalysed by 3-oxoacyl-[acyl-carrier protein] reductase: PLICBS_001770, PLICBS_003270, PLICBS_008704, PLICBS_009895, PLICBS_006711, PLICBS_000030; fatty acid synthase subunit alpha, fungi type: PLICBS_001136.
15. (3R)-3-Hydroxydecanoyl-[acyl-carrier protein] <=> trans-Dec-2-enoyl-[acp]. (3R)-3-Hydroxydecanoyl-[acyl-carrier protein] <=> trans-Dec-2-enoyl-[acp] + H2O (R04535, EC 2.3.1.86). Catalysed by fatty acid synthase subunit beta, fungi type: PLICBS_001137.
16. trans-Dec-2-enoyl-[acp] <=> Decanoyl-[acp]. Decanoyl-[acp] + NADP+ <=> trans-Dec-2-enoyl-[acp] + NADPH + H+ (R04962, EC 2.3.1.86, 1.3.1.-). Catalysed by fatty acid synthase subunit beta, fungi type: PLICBS_001137; mitochondrial enoyl-[acyl-carrier protein] reductase / trans-2-enoyl-CoA reductase: PLICBS_001554.
17. Decanoyl-[acp] + Malonyl-[acyl-carrier protein] <=> 3-Oxododecanoyl-[acp]. Decanoyl-[acp] + Malonyl-[acyl-carrier protein] <=> 3-Oxododecanoyl-[acp] + CO2 + Acyl-carrier protein (R04963, EC 2.3.1.179, 2.3.1.86). Catalysed by fatty acid synthase subunit alpha, fungi type: PLICBS_001136; 3-oxoacyl-[acyl-carrier-protein] synthase II: PLICBS_003052.
18. 3-Oxododecanoyl-[acp] <=> (3R)-3-Hydroxydodecanoyl-[acyl-carrier protein]. (3R)-3-Hydroxydodecanoyl-[acyl-carrier protein] + NADP+ <=> 3-Oxododecanoyl-[acp] + NADPH + H+ (R04964, EC 1.1.1.100, 2.3.1.86). Catalysed by 3-oxoacyl-[acyl-carrier protein] reductase: PLICBS_001770, PLICBS_003270, PLICBS_008704, PLICBS_009895, PLICBS_006711, PLICBS_000030; fatty acid synthase subunit alpha, fungi type: PLICBS_001136.
19. (3R)-3-Hydroxydodecanoyl-[acyl-carrier protein] <=> trans-Dodec-2-enoyl-[acp]. (3R)-3-Hydroxydodecanoyl-[acyl-carrier protein] <=> trans-Dodec-2-enoyl-[acp] + H2O (R04965, EC 2.3.1.86). Catalysed by fatty acid synthase subunit beta, fungi type: PLICBS_001137.
20. trans-Dodec-2-enoyl-[acp] <=> Dodecanoyl-[acyl-carrier protein]. Dodecanoyl-[acyl-carrier protein] + NADP+ <=> trans-Dodec-2-enoyl-[acp] + NADPH + H+ (R04725, EC 2.3.1.86, 1.3.1.-). Catalysed by fatty acid synthase subunit beta, fungi type: PLICBS_001137; mitochondrial enoyl-[acyl-carrier protein] reductase / trans-2-enoyl-CoA reductase: PLICBS_001554.
21. Dodecanoyl-[acyl-carrier protein] + Malonyl-[acyl-carrier protein] <=> 3-Oxotetradecanoyl-[acp]. Dodecanoyl-[acyl-carrier protein] + Malonyl-[acyl-carrier protein] <=> 3-Oxotetradecanoyl-[acp] + CO2 + Acyl-carrier protein (R04726, EC 2.3.1.179, 2.3.1.86). Catalysed by fatty acid synthase subunit alpha, fungi type: PLICBS_001136; 3-oxoacyl-[acyl-carrier-protein] synthase II: PLICBS_003052.
22. 3-Oxotetradecanoyl-[acp] <=> (3R)-3-Hydroxytetradecanoyl-[acyl-carrier protein]. (3R)-3-Hydroxytetradecanoyl-[acyl-carrier protein] + NADP+ <=> 3-Oxotetradecanoyl-[acp] + NADPH + H+ (R04566, EC 1.1.1.100, 2.3.1.86). Catalysed by 3-oxoacyl-[acyl-carrier protein] reductase: PLICBS_001770, PLICBS_003270, PLICBS_008704, PLICBS_009895, PLICBS_006711, PLICBS_000030; fatty acid synthase subunit alpha, fungi type: PLICBS_001136.
23. (3R)-3-Hydroxytetradecanoyl-[acyl-carrier protein] <=> trans-Tetradec-2-enoyl-[acp]. (3R)-3-Hydroxytetradecanoyl-[acyl-carrier protein] <=> trans-Tetradec-2-enoyl-[acp] + H2O (R04568, EC 2.3.1.86). Catalysed by fatty acid synthase subunit beta, fungi type: PLICBS_001137.
24. trans-Tetradec-2-enoyl-[acp] <=> Tetradecanoyl-[acp]. Tetradecanoyl-[acp] + NADP+ <=> trans-Tetradec-2-enoyl-[acp] + NADPH + H+ (R04967, EC 2.3.1.86, 1.3.1.-). Catalysed by fatty acid synthase subunit beta, fungi type: PLICBS_001137; mitochondrial enoyl-[acyl-carrier protein] reductase / trans-2-enoyl-CoA reductase: PLICBS_001554.
25. Tetradecanoyl-[acp] + Malonyl-[acyl-carrier protein] <=> 3-Oxohexadecanoyl-[acp]. Tetradecanoyl-[acp] + Malonyl-[acyl-carrier protein] <=> 3-Oxohexadecanoyl-[acp] + CO2 + Acyl-carrier protein (R04968, EC 2.3.1.179, 2.3.1.86). Catalysed by fatty acid synthase subunit alpha, fungi type: PLICBS_001136; 3-oxoacyl-[acyl-carrier-protein] synthase II: PLICBS_003052.
26. 3-Oxohexadecanoyl-[acp] <=> (3R)-3-Hydroxypalmitoyl-[acyl-carrier protein]. (3R)-3-Hydroxypalmitoyl-[acyl-carrier protein] + NADP+ <=> 3-Oxohexadecanoyl-[acp] + NADPH + H+ (R04543, EC 1.1.1.100, 2.3.1.86). Catalysed by 3-oxoacyl-[acyl-carrier protein] reductase: PLICBS_001770, PLICBS_003270, PLICBS_008704, PLICBS_009895, PLICBS_006711, PLICBS_000030; fatty acid synthase subunit alpha, fungi type: PLICBS_001136.
27. (3R)-3-Hydroxypalmitoyl-[acyl-carrier protein] <=> trans-Hexadec-2-enoyl-[acp]. (3R)-3-Hydroxypalmitoyl-[acyl-carrier protein] <=> trans-Hexadec-2-enoyl-[acp] + H2O (R04544, EC 2.3.1.86). Catalysed by fatty acid synthase subunit beta, fungi type: PLICBS_001137.
28. trans-Hexadec-2-enoyl-[acp] <=> Hexadecanoyl-[acp]. Hexadecanoyl-[acp] + NADP+ <=> trans-Hexadec-2-enoyl-[acp] + NADPH + H+ (R04970, EC 2.3.1.86, 1.3.1.-). Catalysed by fatty acid synthase subunit beta, fungi type: PLICBS_001137; mitochondrial enoyl-[acyl-carrier protein] reductase / trans-2-enoyl-CoA reductase: PLICBS_001554.

beta-Oxidation (module M00087, complete in this genome)
1. Palmitoyl-CoA <=> trans-Hexadec-2-enoyl-CoA. Palmitoyl-CoA + FAD <=> trans-Hexadec-2-enoyl-CoA + FADH2 (R01279, EC 1.3.8.7). Catalysed by acyl-CoA dehydrogenase: PLICBS_005886 (28884662), PLICBS_009628 (28890293).
2. trans-Hexadec-2-enoyl-CoA <=> (S)-3-Hydroxyhexadecanoyl-CoA. (S)-3-Hydroxyhexadecanoyl-CoA <=> trans-Hexadec-2-enoyl-CoA + H2O (R04738, EC 4.2.1.17). Catalysed by enoyl-CoA hydratase: PLICBS_000434 (28883619), PLICBS_002967 (28887732).
3. (S)-3-Hydroxyhexadecanoyl-CoA <=> 3-Oxopalmitoyl-CoA. (S)-3-Hydroxyhexadecanoyl-CoA + NAD+ <=> 3-Oxopalmitoyl-CoA + NADH + H+ (R04737, EC 1.1.1.35). Catalysed by 3-hydroxyacyl-CoA dehydrogenase: PLICBS_003887 (28892963), PLICBS_000073 (90642492).
4. 3-Oxopalmitoyl-CoA <=> Tetradecanoyl-CoA + Acetyl-CoA. Tetradecanoyl-CoA + Acetyl-CoA <=> CoA + 3-Oxopalmitoyl-CoA (R03991, EC 2.3.1.16). Catalysed by acetyl-CoA acyltransferase 1: PLICBS_005960 (28884747), PLICBS_007616 (28886120), PLICBS_010457 (28891475).
5. Tetradecanoyl-CoA <=> trans-Tetradec-2-enoyl-CoA. Tetradecanoyl-CoA + FAD <=> trans-Tetradec-2-enoyl-CoA + FADH2 (R03990, EC 1.3.8.7). Catalysed by acyl-CoA dehydrogenase: PLICBS_005886, PLICBS_009628.
6. trans-Tetradec-2-enoyl-CoA <=> (S)-3-Hydroxytetradecanoyl-CoA. (S)-3-Hydroxytetradecanoyl-CoA <=> trans-Tetradec-2-enoyl-CoA + H2O (R04740, EC 4.2.1.17). Catalysed by enoyl-CoA hydratase: PLICBS_000434, PLICBS_002967.
7. (S)-3-Hydroxytetradecanoyl-CoA <=> 3-Oxotetradecanoyl-CoA. (S)-3-Hydroxytetradecanoyl-CoA + NAD+ <=> 3-Oxotetradecanoyl-CoA + NADH (R04739, EC 1.1.1.35). Catalysed by 3-hydroxyacyl-CoA dehydrogenase: PLICBS_003887, PLICBS_000073.
8. 3-Oxotetradecanoyl-CoA <=> Lauroyl-CoA + Acetyl-CoA. Lauroyl-CoA + Acetyl-CoA <=> CoA + 3-Oxotetradecanoyl-CoA (R03858, EC 2.3.1.16). Catalysed by acetyl-CoA acyltransferase 1: PLICBS_005960, PLICBS_007616, PLICBS_010457.
9. Lauroyl-CoA <=> 2-trans-Dodecenoyl-CoA. Lauroyl-CoA + FAD <=> 2-trans-Dodecenoyl-CoA + FADH2 (R03857, EC 1.3.8.7). Catalysed by acyl-CoA dehydrogenase: PLICBS_005886, PLICBS_009628.
10. 2-trans-Dodecenoyl-CoA <=> (S)-3-Hydroxydodecanoyl-CoA. (S)-3-Hydroxydodecanoyl-CoA <=> 2-trans-Dodecenoyl-CoA + H2O (R04170, EC 4.2.1.17). Catalysed by enoyl-CoA hydratase: PLICBS_000434, PLICBS_002967.
11. (S)-3-Hydroxydodecanoyl-CoA <=> 3-Oxododecanoyl-CoA. (S)-3-Hydroxydodecanoyl-CoA + NAD+ <=> 3-Oxododecanoyl-CoA + NADH + H+ (R04741, EC 1.1.1.35). Catalysed by 3-hydroxyacyl-CoA dehydrogenase: PLICBS_003887, PLICBS_000073.
12. 3-Oxododecanoyl-CoA <=> Decanoyl-CoA + Acetyl-CoA. Decanoyl-CoA + Acetyl-CoA <=> CoA + 3-Oxododecanoyl-CoA (R04742, EC 2.3.1.16). Catalysed by acetyl-CoA acyltransferase 1: PLICBS_005960, PLICBS_007616, PLICBS_010457.
13. Decanoyl-CoA <=> trans-Dec-2-enoyl-CoA. Decanoyl-CoA + FAD <=> trans-Dec-2-enoyl-CoA + FADH2 (R04754, EC 1.3.8.7). Catalysed by acyl-CoA dehydrogenase: PLICBS_005886, PLICBS_009628.
14. trans-Dec-2-enoyl-CoA <=> (S)-Hydroxydecanoyl-CoA. (S)-Hydroxydecanoyl-CoA <=> trans-Dec-2-enoyl-CoA + H2O (R04744, EC 4.2.1.17). Catalysed by enoyl-CoA hydratase: PLICBS_000434, PLICBS_002967.
15. (S)-Hydroxydecanoyl-CoA <=> 3-Oxodecanoyl-CoA. (S)-Hydroxydecanoyl-CoA + NAD+ <=> 3-Oxodecanoyl-CoA + NADH + H+ (R04743, EC 1.1.1.35). Catalysed by 3-hydroxyacyl-CoA dehydrogenase: PLICBS_003887, PLICBS_000073.
16. 3-Oxodecanoyl-CoA <=> Octanoyl-CoA + Acetyl-CoA. Octanoyl-CoA + Acetyl-CoA <=> CoA + 3-Oxodecanoyl-CoA (R03778, EC 2.3.1.16). Catalysed by acetyl-CoA acyltransferase 1: PLICBS_005960, PLICBS_007616, PLICBS_010457.
17. Octanoyl-CoA <=> trans-Oct-2-enoyl-CoA. Octanoyl-CoA + FAD <=> trans-Oct-2-enoyl-CoA + FADH2 (R03777, EC 1.3.8.7). Catalysed by acyl-CoA dehydrogenase: PLICBS_005886, PLICBS_009628.
18. trans-Oct-2-enoyl-CoA <=> (S)-3-Hydroxyoctanoyl-CoA. (S)-3-Hydroxyoctanoyl-CoA <=> trans-Oct-2-enoyl-CoA + H2O (R04746, EC 4.2.1.17). Catalysed by enoyl-CoA hydratase: PLICBS_000434, PLICBS_002967.
19. (S)-3-Hydroxyoctanoyl-CoA <=> 3-Oxooctanoyl-CoA. (S)-3-Hydroxyoctanoyl-CoA + NAD+ <=> 3-Oxooctanoyl-CoA + NADH + H+ (R04745, EC 1.1.1.35). Catalysed by 3-hydroxyacyl-CoA dehydrogenase: PLICBS_003887, PLICBS_000073.
20. 3-Oxooctanoyl-CoA <=> Hexanoyl-CoA + Acetyl-CoA. Hexanoyl-CoA + Acetyl-CoA <=> CoA + 3-Oxooctanoyl-CoA (R04747, EC 2.3.1.16). Catalysed by acetyl-CoA acyltransferase 1: PLICBS_005960, PLICBS_007616, PLICBS_010457.
21. Hexanoyl-CoA <=> trans-Hex-2-enoyl-CoA. Hexanoyl-CoA + FAD <=> trans-Hex-2-enoyl-CoA + FADH2 (R04751, EC 1.3.8.5, 1.3.8.7). Catalysed by acyl-CoA dehydrogenase: PLICBS_005886, PLICBS_009628; short-chain 2-methylacyl-CoA dehydrogenase: PLICBS_003834 (28888665).
22. trans-Hex-2-enoyl-CoA <=> (S)-Hydroxyhexanoyl-CoA. (S)-Hydroxyhexanoyl-CoA <=> trans-Hex-2-enoyl-CoA + H2O (R04749, EC 4.2.1.17). Catalysed by enoyl-CoA hydratase: PLICBS_000434, PLICBS_002967.
23. (S)-Hydroxyhexanoyl-CoA <=> 3-Oxohexanoyl-CoA. (S)-Hydroxyhexanoyl-CoA + NAD+ <=> 3-Oxohexanoyl-CoA + NADH + H+ (R04748, EC 1.1.1.35). Catalysed by 3-hydroxyacyl-CoA dehydrogenase: PLICBS_003887, PLICBS_000073.
24. 3-Oxohexanoyl-CoA <=> Butanoyl-CoA + Acetyl-CoA. Acetyl-CoA + Butanoyl-CoA <=> CoA + 3-Oxohexanoyl-CoA (R01177, EC 2.3.1.16, 2.3.1.9). Catalysed by acetyl-CoA C-acetyltransferase: PLICBS_000864 (28883138), PLICBS_010077 (28892169); acetyl-CoA acyltransferase 1: PLICBS_005960, PLICBS_007616, PLICBS_010457.
25. Butanoyl-CoA <=> Crotonoyl-CoA. Butanoyl-CoA + FAD <=> FADH2 + Crotonoyl-CoA (R01175, EC 1.3.8.7). Catalysed by acyl-CoA dehydrogenase: PLICBS_005886, PLICBS_009628; short-chain 2-methylacyl-CoA dehydrogenase: PLICBS_003834.
26. Crotonoyl-CoA <=> (S)-3-Hydroxybutanoyl-CoA. (S)-3-Hydroxybutanoyl-CoA <=> Crotonoyl-CoA + H2O (R03026, EC 4.2.1.17). Catalysed by enoyl-CoA hydratase: PLICBS_000434, PLICBS_002967.
27. (S)-3-Hydroxybutanoyl-CoA <=> Acetoacetyl-CoA. (S)-3-Hydroxybutanoyl-CoA + NAD+ <=> Acetoacetyl-CoA + NADH + H+ (R01975, EC 1.1.1.35). Catalysed by 3-hydroxyacyl-CoA dehydrogenase: PLICBS_003887, PLICBS_000073.
28. Acetoacetyl-CoA <=> Acetyl-CoA. 2 Acetyl-CoA <=> CoA + Acetoacetyl-CoA (R00238, EC 2.3.1.16, 2.3.1.9). Catalysed by acetyl-CoA C-acetyltransferase: PLICBS_000864, PLICBS_010077; acetyl-CoA acyltransferase 1: PLICBS_005960, PLICBS_007616, PLICBS_010457.

Ergocalciferol biosynthesis, FPP => ergosterol/ergocalciferol (module M00102, complete in this genome)
1. trans,trans-Farnesyl diphosphate <=> Presqualene diphosphate. 2 trans,trans-Farnesyl diphosphate <=> Diphosphate + Presqualene diphosphate (R00702, EC 2.5.1.21). Catalysed by farnesyl-diphosphate farnesyltransferase: PLICBS_004197 (28892137).
2. Presqualene diphosphate <=> Squalene. Presqualene diphosphate + NADPH + H+ <=> Diphosphate + Squalene + NADP+ (R02872, EC 2.5.1.21). Catalysed by farnesyl-diphosphate farnesyltransferase: PLICBS_004197.
3. Squalene <=> (S)-2,3-Epoxysqualene. Squalene + Oxygen + [Reduced NADPH---hemoprotein reductase] <=> (S)-2,3-Epoxysqualene + [Oxidized NADPH---hemoprotein reductase] + H2O (R02874, EC 1.14.14.17). Catalysed by squalene monooxygenase: PLICBS_003645 (28888456).
4. (S)-2,3-Epoxysqualene <=> Lanosterol (R03199, EC 5.4.99.7). Catalysed by lanosterol synthase: PLICBS_009728 (28890395).
5. Lanosterol <=> 4,4-Dimethyl-5alpha-cholesta-8,14,24-trien-3beta-ol. Lanosterol + 3 [Reduced NADPH---hemoprotein reductase] + 3 Oxygen <=> 4,4-Dimethyl-5alpha-cholesta-8,14,24-trien-3beta-ol + Formate + 3 [Oxidized NADPH---hemoprotein reductase] + 4 H2O (R05640, EC 1.14.14.154). Catalysed by sterol 14alpha-demethylase: PLICBS_006867 (28885295), PLICBS_007320 (28885802).
6. 4,4-Dimethyl-5alpha-cholesta-8,14,24-trien-3beta-ol <=> 14-Demethyllanosterol. 14-Demethyllanosterol + NADP+ <=> 4,4-Dimethyl-5alpha-cholesta-8,14,24-trien-3beta-ol + NADPH + H+ (R05639, EC 1.3.1.70). Catalysed by Delta14-sterol reductase: PLICBS_000327 (28883736), PLICBS_003281 (28888069).
7. 14-Demethyllanosterol <=> 4alpha-Methylzymosterol-4-carboxylate. 14-Demethyllanosterol + 6 Ferrocytochrome b5 + 3 Oxygen + 6 H+ <=> 4alpha-Methylzymosterol-4-carboxylate + 6 Ferricytochrome b5 + 4 H2O (R07509, EC 1.14.18.9). Catalysed by methylsterol monooxygenase: PLICBS_000980 (28883007).
8. 4alpha-Methylzymosterol-4-carboxylate <=> 3-Keto-4-methylzymosterol. 4alpha-Methylzymosterol-4-carboxylate + NADP+ <=> 3-Keto-4-methylzymosterol + NADPH + H+ + CO2 (R07494, EC 1.1.1.170). Catalysed by sterol-4alpha-carboxylate 3-dehydrogenase (decarboxylating): PLICBS_007097 (28885542).
9. 3-Keto-4-methylzymosterol <=> 4alpha-Methylzymosterol. 3-Keto-4-methylzymosterol + NADPH + H+ <=> 4alpha-Methylzymosterol + NADP+ (R07495, EC 1.1.1.270). Catalysed by 3-keto steroid reductase: PLICBS_007603 (28886101).
10. 4alpha-Methylzymosterol <=> 4alpha-Carboxy-5alpha-cholesta-8,24-dien-3beta-ol. 4alpha-Methylzymosterol + 6 Ferrocytochrome b5 + 3 Oxygen + 6 H+ <=> 4alpha-Carboxy-5alpha-cholesta-8,24-dien-3beta-ol + 6 Ferricytochrome b5 + 4 H2O (R12403, EC 1.14.18.9). Catalysed by methylsterol monooxygenase: PLICBS_000980.
11. 4alpha-Carboxy-5alpha-cholesta-8,24-dien-3beta-ol <=> Zymosterone. 4alpha-Carboxy-5alpha-cholesta-8,24-dien-3beta-ol + NADP+ <=> Zymosterone + NADPH + H+ + CO2 (R12404, EC 1.1.1.170). Catalysed by sterol-4alpha-carboxylate 3-dehydrogenase (decarboxylating): PLICBS_007097.
12. Zymosterone <=> Zymosterol. Zymosterone + NADPH + H+ <=> Zymosterol + NADP+ (R12405, EC 1.1.1.270). Catalysed by 3-keto steroid reductase: PLICBS_007603.
13. Zymosterol <=> Fecosterol. S-Adenosyl-L-methionine + Zymosterol <=> S-Adenosyl-L-homocysteine + Fecosterol (R04427, EC 2.1.1.41). Catalysed by sterol 24-C-methyltransferase: PLICBS_006480 (28892488), PLICBS_006719 (28893235).
14. Fecosterol <=> Episterol (R07497). Catalysed by C-8 sterol isomerase: PLICBS_009377 (28890041).
15. Episterol <=> 5-Dehydroepisterol. Episterol + 2 Ferrocytochrome b5 + Oxygen + 2 H+ <=> 5-Dehydroepisterol + 2 Ferricytochrome b5 + 2 H2O (R07491, EC 1.14.19.20). Catalysed by Delta7-sterol 5-desaturase: PLICBS_002287 (28886976).
16. 5-Dehydroepisterol <=> Ergosta-5,7,22,24(28)-tetraen-3beta-ol. 5-Dehydroepisterol + NADPH + H+ + Oxygen <=> Ergosta-5,7,22,24(28)-tetraen-3beta-ol + NADP+ + 2 H2O (R07506, EC 1.14.19.41). Catalysed by sterol 22-desaturase: PLICBS_001203 (28882794), PLICBS_009795 (28890467).
17. Ergosta-5,7,22,24(28)-tetraen-3beta-ol <=> Ergosterol. Ergosterol + NADP+ <=> Ergosta-5,7,22,24(28)-tetraen-3beta-ol + NADPH + H+ (R05641, EC 1.3.1.71). Catalysed by Delta24(24(1))-sterol reductase: PLICBS_010429 (28891503), PLICBS_010091 (90643512).
18. Ergosterol <=> Vitamin D2. Ergosterol + hn <=> Vitamin D2 (R03677). Non-enzymatic.

Citrate cycle (TCA cycle, Krebs cycle) (module M00009, complete in this genome)
1. Acetyl-CoA + Oxaloacetate <=> Citrate. Citrate + CoA <=> Acetyl-CoA + H2O + Oxaloacetate (R00351, EC 2.3.3.1, 2.3.3.5). Catalysed by citrate synthase: PLICBS_008219 (28889336); 2-methylcitrate synthase: PLICBS_003539 (28888334).
2. Citrate <=> Isocitrate. Citrate <=> cis-Aconitate + H2O (R01325, EC 4.2.1.3). Catalysed by aconitate hydratase: PLICBS_005711 (28884455). Then: Isocitrate <=> cis-Aconitate + H2O (R01900, EC 4.2.1.3). Catalysed by aconitate hydratase: PLICBS_005711. Alternatively: Citrate <=> Isocitrate (R01324, EC 4.2.1.3). Catalysed by aconitate hydratase: PLICBS_005711.
3. Isocitrate <=> 2-Oxoglutarate. Isocitrate + NADP+ <=> Oxalosuccinate + NADPH + H+ (R01899, EC 1.1.1.42). Catalysed by isocitrate dehydrogenase: PLICBS_001907 (28886562). Then: Oxalosuccinate <=> 2-Oxoglutarate + CO2 (R00268, EC 1.1.1.42). Catalysed by isocitrate dehydrogenase: PLICBS_001907. Alternatively: Isocitrate + NADP+ <=> 2-Oxoglutarate + CO2 + NADPH + H+ (R00267, EC 1.1.1.42). Catalysed by isocitrate dehydrogenase: PLICBS_001907. Alternatively: Isocitrate + NAD+ <=> 2-Oxoglutarate + CO2 + NADH + H+ (R00709, EC 1.1.1.41). Catalysed by isocitrate dehydrogenase (NAD+): PLICBS_001036 (28882944), PLICBS_000230 (28883839).
4. 2-Oxoglutarate + Enzyme N6-(lipoyl)lysine => [Dihydrolipoyllysine-residue succinyltransferase] S-succinyldihydrolipoyllysine. 2-Oxoglutarate + Thiamin diphosphate <=> 3-Carboxy-1-hydroxypropyl-ThPP + CO2 (R00621, EC 1.2.4.2). Catalysed by 2-oxoglutarate dehydrogenase E1 component: PLICBS_002334 (28887033), PLICBS_006683 (28892714). Then: 3-Carboxy-1-hydroxypropyl-ThPP + Enzyme N6-(lipoyl)lysine <=> [Dihydrolipoyllysine-residue succinyltransferase] S-succinyldihydrolipoyllysine + Thiamin diphosphate (R03316, EC 1.2.4.2). Catalysed by 2-oxoglutarate dehydrogenase E1 component: PLICBS_002334, PLICBS_006683. Alternatively: 2-Oxoglutarate + Enzyme N6-(lipoyl)lysine <=> [Dihydrolipoyllysine-residue succinyltransferase] S-succinyldihydrolipoyllysine + CO2 (R01700, EC 1.2.4.2). Catalysed by 2-oxoglutarate dehydrogenase E1 component: PLICBS_002334, PLICBS_006683.
5. [Dihydrolipoyllysine-residue succinyltransferase] S-succinyldihydrolipoyllysine => Succinyl-CoA + Enzyme N6-(dihydrolipoyl)lysine. Succinyl-CoA + Enzyme N6-(dihydrolipoyl)lysine <=> CoA + [Dihydrolipoyllysine-residue succinyltransferase] S-succinyldihydrolipoyllysine (R02570, EC 2.3.1.61). Catalysed by 2-oxoglutarate dehydrogenase E2 component (dihydrolipoamide succinyltransferase): PLICBS_005693 (28884438), PLICBS_006684 (28892715).
6. Enzyme N6-(dihydrolipoyl)lysine <=> Enzyme N6-(lipoyl)lysine. Enzyme N6-(dihydrolipoyl)lysine + NAD+ <=> Enzyme N6-(lipoyl)lysine + NADH + H+ (R07618, EC 1.8.1.4). Catalysed by dihydrolipoyl dehydrogenase: PLICBS_005677 (28884422).
7. Succinyl-CoA <=> Succinate. GTP + Succinate + CoA <=> GDP + Orthophosphate + Succinyl-CoA (R00432, EC 6.2.1.4). Catalysed by succinyl-CoA synthetase alpha subunit: PLICBS_005118 (28890522), PLICBS_010592 (28891324); succinyl-CoA synthetase beta subunit: PLICBS_009243 (28888817), PLICBS_005108 (28890533). Alternatively: ITP + Succinate + CoA <=> IDP + Orthophosphate + Succinyl-CoA (R00727, EC 6.2.1.4). Catalysed by succinyl-CoA synthetase alpha subunit: PLICBS_005118, PLICBS_010592; succinyl-CoA synthetase beta subunit: PLICBS_009243, PLICBS_005108.
8. Succinate <=> Fumarate. Quinone + Succinate <=> Hydroquinone + Fumarate (R02164, EC 1.3.5.1). Catalysed by succinate dehydrogenase (ubiquinone) flavoprotein subunit: PLICBS_002700 (28887450); succinate dehydrogenase (ubiquinone) iron-sulfur subunit: PLICBS_000524 (28883513); succinate dehydrogenase (ubiquinone) cytochrome b560 subunit: PLICBS_009083 (90643405); succinate dehydrogenase (ubiquinone) membrane anchor subunit: PLICBS_004353 (28891966).
9. Fumarate <=> (S)-Malate. (S)-Malate <=> Fumarate + H2O (R01082, EC 4.2.1.2). Catalysed by fumarate hydratase, class II: PLICBS_001492 (90642634).
10. (S)-Malate <=> Oxaloacetate. (S)-Malate + NAD+ <=> Oxaloacetate + NADH + H+ (R00342, EC 1.1.1.37). Catalysed by malate dehydrogenase: PLICBS_002284 (28886973), PLICBS_010484 (28891438).

Pentose phosphate pathway (Pentose phosphate cycle) (module M00004, complete in this genome)
1. beta-D-Glucose 6-phosphate <=> D-Glucono-1,5-lactone 6-phosphate. beta-D-Glucose 6-phosphate + NADP+ <=> D-Glucono-1,5-lactone 6-phosphate + NADPH + H+ (R02736, EC 1.1.1.363, 1.1.1.49). Catalysed by glucose-6-phosphate 1-dehydrogenase: PLICBS_007004 (28885444). Alternatively: beta-D-Glucose 6-phosphate + NAD+ <=> D-Glucono-1,5-lactone 6-phosphate + NADH + H+ (R10907, EC 1.1.1.363). Catalysed by glucose-6-phosphate 1-dehydrogenase: PLICBS_007004.
2. D-Glucono-1,5-lactone 6-phosphate <=> 6-Phospho-D-gluconate. D-Glucono-1,5-lactone 6-phosphate + H2O <=> 6-Phospho-D-gluconate (R02035, EC 3.1.1.31). Catalysed by 6-phosphogluconolactonase: PLICBS_002881 (28887641).
3. 6-Phospho-D-gluconate <=> D-Ribulose 5-phosphate. 6-Phospho-D-gluconate + NADP+ <=> D-Ribulose 5-phosphate + CO2 + NADPH + H+ (R01528, EC 1.1.1.44). Catalysed by 6-phosphogluconate dehydrogenase: PLICBS_007196 (28885661). Alternatively: 6-Phospho-D-gluconate + NAD+ <=> D-Ribulose 5-phosphate + CO2 + NADH + H+ (R10221, EC 1.1.1.343). Catalysed by 6-phosphogluconate dehydrogenase: PLICBS_007196.
4. D-Ribulose 5-phosphate <=> D-Xylulose 5-phosphate (R01529, EC 5.1.3.1). Catalysed by ribulose-phosphate 3-epimerase: PLICBS_002374 (28887077).
5. From the product of step 3: D-Ribulose 5-phosphate <=> D-Ribose 5-phosphate. D-Ribose 5-phosphate <=> D-Ribulose 5-phosphate (R01056, EC 5.3.1.6). Catalysed by ribose 5-phosphate isomerase A: PLICBS_004688 (28890991); ribose 5-phosphate isomerase B: PLICBS_010467 (28891459).
6. D-Ribose 5-phosphate + D-Xylulose 5-phosphate <=> Sedoheptulose 7-phosphate + D-Glyceraldehyde 3-phosphate. Sedoheptulose 7-phosphate + D-Glyceraldehyde 3-phosphate <=> D-Ribose 5-phosphate + D-Xylulose 5-phosphate (R01641, EC 2.2.1.1). Catalysed by transketolase: PLICBS_010425 (28891508).
7. Sedoheptulose 7-phosphate + D-Glyceraldehyde 3-phosphate <=> D-Erythrose 4-phosphate + D-Fructose 6-phosphate (R08575, EC 2.2.1.2). Catalysed by transaldolase: PLICBS_001651 (28882313), PLICBS_008874 (28889699), PLICBS_010287 (28891664).
8. D-Erythrose 4-phosphate + D-Xylulose 5-phosphate <=> D-Fructose 6-phosphate + D-Glyceraldehyde 3-phosphate. D-Fructose 6-phosphate + D-Glyceraldehyde 3-phosphate <=> D-Erythrose 4-phosphate + D-Xylulose 5-phosphate (R01067, EC 2.2.1.1). Catalysed by transketolase: PLICBS_010425.
9. D-Fructose 6-phosphate <=> alpha-D-Glucose 6-phosphate. alpha-D-Glucose 6-phosphate <=> D-Fructose 6-phosphate (R13199, EC 5.3.1.9). Catalysed by glucose-6-phosphate isomerase: PLICBS_000340 (28883722).
10. alpha-D-Glucose 6-phosphate <=> beta-D-Glucose 6-phosphate (R02739, EC 5.1.3.15, 5.3.1.9). Catalysed by glucose-6-phosphate 1-epimerase: PLICBS_004610 (28891076); glucose-6-phosphate isomerase: PLICBS_000340.

Valine/isoleucine biosynthesis, pyruvate => valine / 2-oxobutanoate => isoleucine (module M00019, complete in this genome)
1. Pyruvate <=> (S)-2-Acetolactate. (S)-2-Acetolactate + CO2 <=> 2 Pyruvate (R00226, EC 2.2.1.6). Catalysed by acetolactate synthase I/II/III large subunit: PLICBS_006804 (28885231); acetolactate synthase I/III small subunit: PLICBS_008423 (28889107).
2. (S)-2-Acetolactate <=> 3-Hydroxy-3-methyl-2-oxobutanoic acid (R05071, EC 1.1.1.86). Catalysed by ketol-acid reductoisomerase: PLICBS_004974 (90642974).
3. 3-Hydroxy-3-methyl-2-oxobutanoic acid => (R)-2,3-Dihydroxy-3-methylbutanoate. (R)-2,3-Dihydroxy-3-methylbutanoate + NADP+ <=> 3-Hydroxy-3-methyl-2-oxobutanoic acid + NADPH + H+ (R04440, EC 1.1.1.86). Catalysed by ketol-acid reductoisomerase: PLICBS_004974.
Alternative to steps 2-3: (S)-2-Acetolactate => (R)-2,3-Dihydroxy-3-methylbutanoate. (R)-2,3-Dihydroxy-3-methylbutanoate + NADP+ <=> (S)-2-Acetolactate + NADPH + H+ (R04439, EC 1.1.1.86). Catalysed by ketol-acid reductoisomerase: PLICBS_004974.
4. (R)-2,3-Dihydroxy-3-methylbutanoate <=> 3-Methyl-2-oxobutanoic acid. (R)-2,3-Dihydroxy-3-methylbutanoate <=> 3-Methyl-2-oxobutanoic acid + H2O (R04441, EC 4.2.1.9). Catalysed by dihydroxy-acid dehydratase: PLICBS_005820 (28884592), PLICBS_010613 (28891304).
5. 3-Methyl-2-oxobutanoic acid <=> L-Valine. L-Valine + 2-Oxoglutarate <=> 3-Methyl-2-oxobutanoic acid + L-Glutamate (R01214, EC 2.6.1.42). Catalysed by branched-chain amino acid aminotransferase: PLICBS_007624 (28886128), PLICBS_001842 (28886489), PLICBS_002151 (28886831), PLICBS_000117 (28892424).
6. New starting compound: 2-Oxobutanoate <=> (S)-2-Aceto-2-hydroxybutanoate. Pyruvate + 2-Oxobutanoate <=> (S)-2-Aceto-2-hydroxybutanoate + CO2 (R08648, EC 2.2.1.6). Catalysed by acetolactate synthase I/II/III large subunit: PLICBS_006804; acetolactate synthase I/III small subunit: PLICBS_008423.
7. (S)-2-Aceto-2-hydroxybutanoate <=> (R)-3-Hydroxy-3-methyl-2-oxopentanoate (R05069, EC 1.1.1.86). Catalysed by ketol-acid reductoisomerase: PLICBS_004974.
8. (R)-3-Hydroxy-3-methyl-2-oxopentanoate => (R)-2,3-Dihydroxy-3-methylpentanoate. (R)-2,3-Dihydroxy-3-methylpentanoate + NADP+ <=> (R)-3-Hydroxy-3-methyl-2-oxopentanoate + NADPH + H+ (R05068, EC 1.1.1.86). Catalysed by ketol-acid reductoisomerase: PLICBS_004974.
9. (R)-2,3-Dihydroxy-3-methylpentanoate <=> (S)-3-Methyl-2-oxopentanoic acid. (R)-2,3-Dihydroxy-3-methylpentanoate <=> (S)-3-Methyl-2-oxopentanoic acid + H2O (R05070, EC 4.2.1.9). Catalysed by dihydroxy-acid dehydratase: PLICBS_005820, PLICBS_010613.
10. (S)-3-Methyl-2-oxopentanoic acid <=> L-Isoleucine. L-Isoleucine + 2-Oxoglutarate <=> (S)-3-Methyl-2-oxopentanoic acid + L-Glutamate (R02199, EC 2.6.1.42). Catalysed by branched-chain amino acid aminotransferase: PLICBS_007624, PLICBS_001842, PLICBS_002151, PLICBS_000117.

Histidine biosynthesis, PRPP => histidine (module M00026, complete in this genome)
1. 5-Phospho-alpha-D-ribose 1-diphosphate <=> 1-(5-Phospho-D-ribosyl)-ATP. 1-(5-Phospho-D-ribosyl)-ATP + Diphosphate <=> ATP + 5-Phospho-alpha-D-ribose 1-diphosphate (R01071, EC 2.4.2.17). Catalysed by ATP phosphoribosyltransferase: PLICBS_006916 (28885348).
2. 1-(5-Phospho-D-ribosyl)-ATP <=> Phosphoribosyl-AMP. 1-(5-Phospho-D-ribosyl)-ATP + H2O <=> Phosphoribosyl-AMP + Diphosphate (R04035, EC 3.6.1.31). Catalysed by phosphoribosyl-ATP pyrophosphohydrolase / phosphoribosyl-AMP cyclohydrolase / histidinol dehydrogenase: PLICBS_004464 (28891237).
3. Phosphoribosyl-AMP <=> 5-(5-Phospho-D-ribosylaminoformimino)-1-(5-phosphoribosyl)-imidazole-4-carboxamide. Phosphoribosyl-AMP + H2O <=> 5-(5-Phospho-D-ribosylaminoformimino)-1-(5-phosphoribosyl)-imidazole-4-carboxamide (R04037, EC 3.5.4.19). Catalysed by phosphoribosyl-ATP pyrophosphohydrolase / phosphoribosyl-AMP cyclohydrolase / histidinol dehydrogenase: PLICBS_004464.
